De Novo Triacylglycerol Biosynthesis TG(14:1(9Z)/20:0/22:5(7Z,10Z,13Z,16Z,19Z)) (SMP0064603, PW065613)

Organism: Mus musculus
Category: Metabolic

Description
A triglyceride (TG, triacylglycerol, TAG, or triacylglyceride) is an ester derived from glycerol and three fatty acids. Triglycerides are the main constituents of body fat in humans and other animals, as well as vegetable fat. They are also present in the blood to enable the bidirectional transference of adipose fat and blood glucose from the liver, and are a major component of human skin oils (Wikipedia). De novo biosynthesis of triglycerides is also known as the phosphatidic acid pathway, and it is mainly associated with the liver and adipose tissue. All membrane-localized enzymes are coloured dark green in the image. First, dihydroxyacetone phosphate (or glycerone phosphate) from glycolysis is used by the cytosolic enzyme glycerol-3-phosphate dehydrogenase [NAD(+)] to synthesize sn-glycerol 3-phosphate. Second, the mitochondrial outer membrane enzyme glycerol-3-phosphate acyltransferase esterifies an acyl-group to the sn-1 position of sn-glycerol 3-phosphate to form 1-acyl-sn-glycerol 3-phosphate (lysophosphatidic acid or LPA). The next three steps are localized to the endoplasmic reticulum membrane. The enzyme 1-acyl-sn-glycerol-3-phosphate acyltransferase converts LPA into phosphatidic acid (1,2-diacyl-sn-glycerol 3-phosphate) by esterifying an acyl-group to the sn-2 position of the glycerol backbone. Next, magnesium-dependent phosphatidate phosphatase catalyzes the conversion of phosphatidic acid into diacylglycerol. Last, the enzyme diacylglycerol O-acyltransferase synthesizes triacylglycerol from diacylglycerol and a fatty acyl-CoA.

Reactions
1. NADH + Dihydroxyacetone phosphate + Hydrogen Ion => NAD + Glycerol 3-phosphate; enzyme: Glycerol-3-phosphate dehydrogenase [NAD(+)], cytoplasmic (Gpd1)
2. Myristoleoyl-CoA + Glycerol 3-phosphate => Coenzyme A + LPA(14:1(9Z)/0:0); enzyme: Glycerol-3-phosphate acyltransferase 1, mitochondrial (Gpam)
3. Transport: LPA(14:1(9Z)/0:0) [Mitochondrial Outer Membrane] => LPA(14:1(9Z)/0:0) [Endoplasmic Reticulum Membrane]
4. Eicosanoyl-CoA + LPA(14:1(9Z)/0:0) => Coenzyme A + PA(14:1(9Z)/20:0); enzyme: 1-acyl-sn-glycerol-3-phosphate acyltransferase beta (Agpat2)
5. PA(14:1(9Z)/20:0) + Water => DG(14:1(9Z)/20:0/0:0) + Phosphate; enzyme: Phosphatidate phosphatase LPIN1 (Lpin1)
6. Clupanodonoyl-CoA + DG(14:1(9Z)/20:0/0:0) => Coenzyme A + TG(14:1(9Z)/20:0/22:5(7Z,10Z,13Z,16Z,19Z)); enzyme: Diacylglycerol O-acyltransferase 1 (Dgat1)

Linked pathways
Glycolysis via Dihydroxyacetone phosphate

Proteins
Diacylglycerol O-acyltransferase 1 (Dgat1, Q9Z2A7); Glycerol-3-phosphate acyltransferase 1, mitochondrial (Gpam, Q61586); Phosphatidate phosphatase LPIN1 (Lpin1, Q91ZP3); 1-acyl-sn-glycerol-3-phosphate acyltransferase beta (Agpat2, Q8K3K7); Glycerol-3-phosphate dehydrogenase [NAD(+)], cytoplasmic (Gpd1, P13707)

Metabolites
Clupanodonoyl-CoA; Coenzyme A; DG(14:1(9Z)/20:0/0:0); Dihydroxyacetone phosphate; Eicosanoyl-CoA; Glycerol 3-phosphate; Hydrogen Ion; LPA(14:1(9Z)/0:0); Myristoleoyl-CoA; NAD; NADH; PA(14:1(9Z)/20:0); Phosphate; TG(14:1(9Z)/20:0/22:5(7Z,10Z,13Z,16Z,19Z)); Water